Gut microbiome atlas model msp_1634: Valine, leucine and isoleucine degradation
Organism: Slackia piriformis (metagenomic species pangenome msp_1634)
5 reactions.
The model file names no subsystems; reactions are grouped by the subsystem or pathway that their identifiers have in BiGG, VMH, KEGG or MetaCyc, so a group may be only a fragment of its pathway.

- 2-Oxoglutarate + L-Leucine <=> L-Glutamate + 4MOP in the cytosol. L-Leucine:2-oxoglutarate aminotransferase (EC 2.6.1.42, 2.6.1.6, 2.6.1.67), no gene assigned.
- 2-Oxoglutarate + L-Valine <=> L-Glutamate + 3-Methyl-2-oxobutanoate in the cytosol. L-Valine:2-oxoglutarate aminotransferase (EC 2.6.1.42, 2.6.1.6), no gene assigned.
- 2-Oxoglutarate + L-Isoleucine <=> L-Glutamate + 3MOP in the cytosol. L-Isoleucine:2-oxoglutarate aminotransferase (EC 2.6.1.42), no gene assigned.
- H2O + NAD + 3-Oxo-2-methylpropanoate => NADH + 2 H+ + Methylmalonate in the cytosol. (S)-Methylmalonate semialdehyde:NAD+ oxidoreductase (EC 1.2.1.3), no gene assigned.
- FADH2 + Dimethylacryloyl-CoA => FAD + Isovaleryl-CoA in the cytosol. 3-Methylbutanoyl-CoA:(acceptor) 2,3-oxidoreductase (EC 1.3.99.3, 1.3.99.10), no gene assigned.